PHAs Metabolism in an organism or community that the file does not name
Subsystem of SRR9274874.asm1 (Gibbons-Lab/2021_microbiome_course_data), a genome-scale metabolic model of an organism or community that the file does not name. It holds 95 reactions and 3 genes.
The model file names no subsystems; reactions are grouped by the subsystem or pathway that their identifiers have in BiGG, VMH, KEGG or MetaCyc, so a group may be only a fragment of its pathway.

1. 3 Hydroxyacyl ACPCoA Transacylase (3HAACOAT80)
   (R)-3-Hydroxyoctanoyl-[acyl-carrier protein] + CoA <-> Acyl carrier protein + (R)-Hydroxyoctanoyl-CoA  (cytosol)
   MetaNetX MNXR94875

2. 3 hydroxyacyl Coa dehydratase   3R  3 hydroxyoctanoyl CoA (RECOAH3)
   (R)-Hydroxyoctanoyl-CoA <-> H2O + Trans-Oct-2-enoyl-CoA  (cytosol)
   Genes: k141_485_99

3. R hydroxy acyl CoA thioesterase  C80 (RHACOAE80)
   (R)-Hydroxyoctanoyl-CoA + H2O -> 3 hydroxyoctanoic acid + CoA + H+  (cytosol)

4. R 3 Hydroxyacid Acyl CoA Synthetase  C80 (ACSPHAC80)
   3 hydroxyoctanoic acid + ATP + CoA -> (R)-Hydroxyoctanoyl-CoA + AMP + Diphosphate  (cytosol)
   Genes: k141_290_3

5. 3R  3 Hydroxyacyl CoANADP oxidoreductase (RHACOAR80), EC 1.1.1.36
   3-Oxooctanoyl-CoA + H+ + NADPH <-> (R)-Hydroxyoctanoyl-CoA + NADP+  (cytosol)
   Genes: k141_199_11
   MetaNetX MNXR104024

6. R 3 Hydroxyacid Acyl CoA Synthetase  C40 (ACSPHAC40)
   ATP + (R)-3-Hydroxybutanoate + CoA -> (R)-3-Hydroxybutyryl-CoA + AMP + Diphosphate  (cytosol)
   Genes: k141_290_3

7. 3R  3 Hydroxyacyl CoANADP oxidoreductase (RHACOAR100), EC 1.1.1.36
   3-Oxodecanoyl-CoA + H+ + NADPH <-> (R)-Hydroxydecanoyl-CoA + NADP+  (cytosol)
   Genes: k141_199_11
   MetaNetX MNXR104020

8. 3 hydroxyacyl Coa dehydratase   3R  3 hydroxydecanoyl CoA (RECOAH4)
   (R)-Hydroxydecanoyl-CoA <-> Trans-Dec-2-enoyl-CoA + H2O  (cytosol)
   Genes: k141_485_99

9. R hydroxy acyl CoA thioesterase  C100 (RHACOAE100)
   (R)-Hydroxydecanoyl-CoA + H2O -> 3 hydroxydecanoic acid + CoA + H+  (cytosol)

10. R 3 Hydroxyacid Acyl CoA Synthetase  C100 (ACSPHAC100)
   3 hydroxydecanoic acid + ATP + CoA -> (R)-Hydroxydecanoyl-CoA + AMP + Diphosphate  (cytosol)
   Genes: k141_290_3

11. 3R  3 Hydroxyacyl CoANADP oxidoreductase (RHACOAR101)
   3 oxo 4Z decenoyl CoA + H+ + NADPH <-> 3 Hydroxy 4Z decenoyl CoA + NADP+  (cytosol)
   Genes: k141_199_11

12. 3 hydroxyacyl Coa dehydratase   R  3 hydroxy  4Z  decenyl CoA (RECOAH26)
   3 Hydroxy 4Z decenoyl CoA <-> 2 trans 4 cis decadienoyl CoA + H2O  (cytosol)
   Genes: k141_485_99

13. R hydroxy phenyl acyl CoA thioesterase  C101 (RHACOAEP101)
   3 Hydroxy 4Z decenoyl CoA + H2O -> 3 Hydroxy 4Z decenic acid + CoA + H+  (cytosol)

14. R 3 Hydroxyacid Acyl CoA Synthetase  C101 (ACSPHAC101)
   3 Hydroxy 4Z decenic acid + ATP + CoA -> 3 Hydroxy 4Z decenoyl CoA + AMP + Diphosphate  (cytosol)
   Genes: k141_290_3

15. R  Hydroxyacyl CoANADP oxidoreductase (RHACOAR120)
   3-Oxododecanoyl-CoA + H+ + NADPH <-> (R)-3-Hydroxydodecanoyl-CoA + NADP+  (cytosol)
   Genes: k141_199_11
   Rhea 45848, 45849; MetaNetX MNXR104021

16. 3 hydroxyacyl Coa dehydratase   3R  3 hydroxydodecanoyl CoA (RECOAH5)
   (R)-3-Hydroxydodecanoyl-CoA <-> Trans-Dodec-2-enoyl-CoA + H2O  (cytosol)
   Genes: k141_485_99

17. R hydroxy acyl CoA thioesterase  C120 (RHACOAE120)
   (R)-3-Hydroxydodecanoyl-CoA + H2O -> 3 Hydroxydodecanoic acid + CoA + H+  (cytosol)

18. R 3 Hydroxyacid Acyl CoA Synthetase  C120 (ACSPHAC120)
   3 Hydroxydodecanoic acid + ATP + CoA -> (R)-3-Hydroxydodecanoyl-CoA + AMP + Diphosphate  (cytosol)
   Genes: k141_290_3

19. R  Hydroxyacyl CoANADP oxidoreductase (RHACOAR121d5)
   3 oxo 5Z dodedecenyl CoA + H+ + NADPH <-> (R)-Hydroxydodecanoyl-5-en-CoA + NADP+  (cytosol)
   Genes: k141_199_11

20. 3 hydroxyacyl Coa dehydratase   3R  3 hydroxy  5Z  dodedecenyl CoA (RECOAH22)
   (R)-Hydroxydodecanoyl-5-en-CoA <-> Trans cis dodedeca 2 5 dienoyl CoA + H2O  (cytosol)
   Genes: k141_485_99

21. R hydroxy acyl CoA thioesterase  C121 (RHACOAE121)
   (R)-Hydroxydodecanoyl-5-en-CoA + H2O -> 3 Hydroxydodecanoic 5 en acid + CoA + H+  (cytosol)

22. R 3 Hydroxyacid Acyl CoA Synthetase  C121 (ACSPHAC121)
   3 Hydroxydodecanoic 5 en acid + ATP + CoA -> (R)-Hydroxydodecanoyl-5-en-CoA + AMP + Diphosphate  (cytosol)
   Genes: k141_290_3

23. R  Hydroxyacyl CoANADP oxidoreductase (RHACOAR121d6)
   3 oxo 6Z dodedecenyl CoA + H+ + NADPH <-> 3 hydroxy 6Z dodedecenyl CoA + NADP+  (cytosol)
   Genes: k141_199_11

24. 3 hydroxyacyl Coa dehydratase   R  3 hydroxy  6Z  dodedecenyl CoA (RECOAH25)
   3 hydroxy 6Z dodedecenyl CoA <-> Trans cis dodedec 2 6 dienoyl CoA + H2O  (cytosol)
   Genes: k141_485_99

25. R hydroxy acyl CoA thioesterase  C121d6 (RHACOAE121d6)
   3 hydroxy 6Z dodedecenyl CoA + H2O -> 3 Hydroxydodecanoic 6 en acid + CoA + H+  (cytosol)

26. R 3 Hydroxyacid Acyl CoA Synthetase  C121d6 (ACSPHAC121d6)
   3 Hydroxydodecanoic 6 en acid + ATP + CoA -> 3 hydroxy 6Z dodedecenyl CoA + AMP + Diphosphate  (cytosol)
   Genes: k141_290_3

27. 3R  3 Hydroxyacyl CoANADP oxidoreductase (RHACOAR140), EC 1.1.1.36
   3-Oxotetradecanoyl-CoA + H+ + NADPH <-> (R)-3-hydroxytetradecanoyl-coa + NADP+  (cytosol)
   Genes: k141_199_11
   MetaNetX MNXR104022

28. 3 hydroxyacyl Coa dehydratase   3R  3 hydroxytetradecanoyl CoA (RECOAH6)
   (R)-3-hydroxytetradecanoyl-coa <-> H2O + Trans-Tetradec-2-enoyl-CoA  (cytosol)
   Genes: k141_485_99

29. R hydroxy acyl CoA thioesterase  C140 (RHACOAE140)
   (R)-3-hydroxytetradecanoyl-coa + H2O -> 3 Hydroxytetradecanoic acid + CoA + H+  (cytosol)

30. R 3 Hydroxyacid Acyl CoA Synthetase  C140 (ACSPHAC140)
   3 Hydroxytetradecanoic acid + ATP + CoA -> (R)-3-hydroxytetradecanoyl-coa + AMP + Diphosphate  (cytosol)
   Genes: k141_290_3

31. R  Hydroxyacyl CoANADP oxidoreductase (RHACOAR141d5)
   3 oxo 5Z tetradecenyl CoA + H+ + NADPH <-> 3 hydroxy 5Z tetradecenyl CoA + NADP+  (cytosol)
   Genes: k141_199_11

32. 3 hydroxyacyl Coa dehydratase   3R  3 hydroxy  5Z  tetradecenyl CoA (RECOAH23)
   3 hydroxy 5Z tetradecenyl CoA <-> H2O + Trans cis tetradeca 2 5 dienoyl CoA  (cytosol)
   Genes: k141_485_99

33. R hydroxy acyl CoA thioesterase  C141 (RHACOAE141d5)
   3 hydroxy 5Z tetradecenyl CoA + H2O -> 3 hydroxy 5Z tetradecenic acid + CoA + H+  (cytosol)

34. R 3 Hydroxyacid Acyl CoA Synthetase  C141 (ACSPHAC141d5)
   3 hydroxy 5Z tetradecenic acid + ATP + CoA -> 3 hydroxy 5Z tetradecenyl CoA + AMP + Diphosphate  (cytosol)
   Genes: k141_290_3

35. R  Hydroxyacyl CoANADP oxidoreductase (RHACOAR141d7)
   3 oxo 7Z tetradecenyl CoA + H+ + NADPH <-> (R)-3-hydroxy-cis-myristol-7-eoyl-CoA + NADP+  (cytosol)
   Genes: k141_199_11

36. 3 hydroxyacyl Coa dehydratase   3R  3 hydroxy  7Z  tetradecenyl CoA (RECOAH21)
   (R)-3-hydroxy-cis-myristol-7-eoyl-CoA <-> H2O + Trans cis tetradeca 2 7 dienoyl CoA  (cytosol)
   Genes: k141_485_99

37. R hydroxy acyl CoA thioesterase  C141 (RHACOAE141)
   (R)-3-hydroxy-cis-myristol-7-eoyl-CoA + H2O -> 3 hydroxy cis myristol 7 en + CoA + H+  (cytosol)

38. R 3 Hydroxyacid Acyl CoA Synthetase  C141 (ACSPHAC141)
   3 hydroxy cis myristol 7 en + ATP + CoA -> (R)-3-hydroxy-cis-myristol-7-eoyl-CoA + AMP + Diphosphate  (cytosol)
   Genes: k141_290_3

39. R  Hydroxyacyl CoANADP oxidoreductase (RHACOAR142)
   3 oxo 5Z 8Z tetradec dienyl CoA + H+ + NADPH <-> 3 hydroxy 5Z 8Z tetradecedienyl CoA + NADP+  (cytosol)
   Genes: k141_199_11

40. 3 hydroxyacyl Coa dehydratase   3R  3 hydroxy 5Z 8Z  tetradecedienyl CoA (RECOAH24)
   3 hydroxy 5Z 8Z tetradecedienyl CoA <-> H2O + Trans cis cis tetradec 2 5 8 trienoyl CoA  (cytosol)
   Genes: k141_485_99

41. R hydroxy acyl CoA thioesterase  C142 (RHACOAE142)
   3 hydroxy 5Z 8Z tetradecedienyl CoA + H2O -> 3 hydroxy 5Z 8Z tetradecedienic acid + CoA + H+  (cytosol)

42. R 3 Hydroxyacid Acyl CoA Synthetase  C142 (ACSPHAC142)
   3 hydroxy 5Z 8Z tetradecedienic acid + ATP + CoA -> 3 hydroxy 5Z 8Z tetradecedienyl CoA + AMP + Diphosphate  (cytosol)
   Genes: k141_290_3

43. 3R  3 Hydroxyacyl CoANADP oxidoreductase (RHACOAR60), EC 1.1.1.36
   3-Oxohexanoyl-CoA + H+ + NADPH <-> (R)-Hydroxyhexanoyl-CoA + NADP+  (cytosol)
   Genes: k141_199_11
   MetaNetX MNXR104023

44. 3 hydroxyacyl Coa dehydratase   3R  3 hydroxyhexanoyl CoA (RECOAH2)
   (R)-Hydroxyhexanoyl-CoA <-> H2O + Trans-Hex-2-enoyl-CoA  (cytosol)
   Genes: k141_485_99

45. R hydroxy acyl CoA thioesterase  C60 (RHACOAE60)
   (R)-Hydroxyhexanoyl-CoA + H2O -> 3 hydroxyhexanoic acid + CoA + H+  (cytosol)

46. R 3 Hydroxyacid Acyl CoA Synthetase  C60 (ACSPHAC60)
   3 hydroxyhexanoic acid + ATP + CoA -> (R)-Hydroxyhexanoyl-CoA + AMP + Diphosphate  (cytosol)
   Genes: k141_290_3

47. 3R  3 Hydroxyacyl CoANADP oxidoreductase (RHACOAR70)
   3 oxoheptanoyl CoA + H+ + NADPH <-> 3 Hydroxyheptanoyl CoA + NADP+  (cytosol)
   Genes: k141_199_11

48. 3 hydroxyacyl Coa dehydratase   3R  3 hydroxyheptanoyl CoA (RECOAH9)
   3 Hydroxyheptanoyl CoA <-> H2O + Hep 2 enoyl CoA  (cytosol)
   Genes: k141_485_99

49. R hydroxy acyl CoA thioesterase  C70 (RHACOAE70)
   3 Hydroxyheptanoyl CoA + H2O -> 3 hydroxyheptanoic acid + CoA + H+  (cytosol)

50. R 3 Hydroxyacid Acyl CoA Synthetase  C70 (ACSPHAC70)
   3 hydroxyheptanoic acid + ATP + CoA -> 3 Hydroxyheptanoyl CoA + AMP + Diphosphate  (cytosol)
   Genes: k141_290_3

51. 3R  3 Hydroxyacyl CoANADP oxidoreductase (RHACOAR90)
   3 Oxononanoyl CoA + H+ + NADPH <-> 3 Hydroxynonanoyl CoA + NADP+  (cytosol)
   Genes: k141_199_11

52. 3 hydroxyacyl Coa dehydratase   3R  3 hydroxynonanoyl CoA (RECOAH10)
   3 Hydroxynonanoyl CoA <-> H2O + Nona 2 enoyl CoA  (cytosol)
   Genes: k141_485_99

53. R hydroxy acyl CoA thioesterase  C90 (RHACOAE90)
   3 Hydroxynonanoyl CoA + H2O -> 3 hydroxynonanoic acid + CoA + H+  (cytosol)

54. R 3 Hydroxyacid Acyl CoA Synthetase  C90 (ACSPHAC90)
   3 hydroxynonanoic acid + ATP + CoA -> 3 Hydroxynonanoyl CoA + AMP + Diphosphate  (cytosol)
   Genes: k141_290_3

55. R  Hydroxyacyl CoANADP oxidoreductase (RHACOARP100)
   3 Oxophenyldecanoyl CoA + H+ + NADPH <-> 3 Hydroxyphenyldecanoyl CoA + NADP+  (cytosol)
   Genes: k141_199_11

56. 3 hydroxyacyl Coa dehydratase   3R  3 hydroxyphenyldecanoyl CoA (RECOAH11)
   3 Hydroxyphenyldecanoyl CoA <-> H2O + Phenyl deca 2 enoyl CoA  (cytosol)
   Genes: k141_485_99

57. R hydroxy phenyl acyl CoA thioesterase  Phenyl C100 (RHACOAEP100)
   3 Hydroxyphenyldecanoyl CoA + H2O -> 3 Hydroxy 10 phenyldecanoic acid + CoA + H+  (cytosol)

58. R 3 Hydroxyacid Acyl CoA Synthetase  Phenyl C100 (ACSPHACP100)
   3 Hydroxy 10 phenyldecanoic acid + ATP + CoA -> 3 Hydroxyphenyldecanoyl CoA + AMP + Diphosphate  (cytosol)
   Genes: k141_290_3

59. R  Hydroxyacyl CoANADP oxidoreductase (RHACOARP40)
   3 Oxophenylbutanoyl CoA + H+ + NADPH <-> 3 Hydroxyphenylbutanoyl CoA + NADP+  (cytosol)
   Genes: k141_199_11

60. 3 hydroxyacyl Coa dehydratase   3R  3 hydroxyphenylbutanoyl CoA (RECOAH17)
   3 Hydroxyphenylbutanoyl CoA <-> H2O + 4 Phenyl but 2 enoyl CoA  (cytosol)
   Genes: k141_485_99

61. R hydroxy phenyl acyl CoA thioesterase  Phenyl C40 (RHACOAEP40)
   3 Hydroxyphenylbutanoyl CoA + H2O -> 3 Hydroxyphenylbutanoic acid + CoA + H+  (cytosol)

62. R 3 Hydroxyacid Acyl CoA Synthetase  Phenyl C40 (ACSPHACP40)
   3 Hydroxyphenylbutanoic acid + ATP + CoA -> 3 Hydroxyphenylbutanoyl CoA + AMP + Diphosphate  (cytosol)
   Genes: k141_290_3

63. R  Hydroxyacyl CoANADP oxidoreductase (RHACOARP50)
   3 Oxophenylpentanoyl CoA + H+ + NADPH <-> 3 Hydroxyphenylpentanoyl CoA + NADP+  (cytosol)
   Genes: k141_199_11

64. 3 hydroxyacyl Coa dehydratase   3R  3 hydroxyphenylpentanoyl CoA (RECOAH16)
   3 Hydroxyphenylpentanoyl CoA <-> H2O + Phenyl pent 2 enoyl CoA  (cytosol)
   Genes: k141_485_99

65. R hydroxy phenyl acyl CoA thioesterase  Phenyl C50 (RHACOAEP50)
   3 Hydroxyphenylpentanoyl CoA + H2O -> 3 Hydroxy 5 phenylpentanoic acic + CoA + H+  (cytosol)

66. R 3 Hydroxyacid Acyl CoA Synthetase  Phenyl C50 (ACSPHACP50)
   3 Hydroxy 5 phenylpentanoic acic + ATP + CoA -> 3 Hydroxyphenylpentanoyl CoA + AMP + Diphosphate  (cytosol)
   Genes: k141_290_3

67. R  Hydroxyacyl CoANADP oxidoreductase (RHACOARP60)
   3 Oxophenylhexanoyl CoA + H+ + NADPH <-> 3 Hydroxyphenylhexanoyl CoA + NADP+  (cytosol)
   Genes: k141_199_11

68. 3 hydroxyacyl Coa dehydratase   3R  3 hydroxyphenylhexanoyl CoA (RECOAH15)
   3 Hydroxyphenylhexanoyl CoA <-> H2O + Phenyl hexa 2 enoyl CoA  (cytosol)
   Genes: k141_485_99

69. R hydroxy phenyl acyl CoA thioesterase  Phenyl C60 (RHACOAEP60)
   3 Hydroxyphenylhexanoyl CoA + H2O -> 3 Hydroxy 6 phenylhexanoic acid + CoA + H+  (cytosol)

70. R 3 Hydroxyacid Acyl CoA Synthetase  Phenyl C60 (ACSPHACP60)
   3 Hydroxy 6 phenylhexanoic acid + ATP + CoA -> 3 Hydroxyphenylhexanoyl CoA + AMP + Diphosphate  (cytosol)
   Genes: k141_290_3

71. R  Hydroxyacyl CoANADP oxidoreductase (RHACOARP70)
   3 Oxophenylheptanoyl CoA + H+ + NADPH <-> 3 Hydroxyphenylheptanoyl CoA + NADP+  (cytosol)
   Genes: k141_199_11

72. 3 hydroxyacyl Coa dehydratase   3R  3 hydroxyphenylheptanoyl CoA (RECOAH14)
   3 Hydroxyphenylheptanoyl CoA <-> H2O + Phenyl hepta 2 enoyl CoA  (cytosol)
   Genes: k141_485_99

73. R hydroxy phenyl acyl CoA thioesterase  Phenyl C70 (RHACOAEP70)
   3 Hydroxyphenylheptanoyl CoA + H2O -> 3 Hydroxy 7 phenylheptanoic acid + CoA + H+  (cytosol)

74. R 3 Hydroxyacid Acyl CoA Synthetase  Phenyl C70 (ACSPHACP70)
   3 Hydroxy 7 phenylheptanoic acid + ATP + CoA -> 3 Hydroxyphenylheptanoyl CoA + AMP + Diphosphate  (cytosol)
   Genes: k141_290_3

75. R  Hydroxyacyl CoANADP oxidoreductase (RHACOARP80)
   3 Oxophenyloctanoyl CoA + H+ + NADPH <-> 3 Hydroxyphenyloctanoyl CoA + NADP+  (cytosol)
   Genes: k141_199_11

76. 3 hydroxyacyl Coa dehydratase   3R  3 hydroxyphenyloctanoyl CoA (RECOAH13)
   3 Hydroxyphenyloctanoyl CoA <-> H2O + Phenyl octa 2 enoyl CoA  (cytosol)
   Genes: k141_485_99

77. R hydroxy phenyl acyl CoA thioesterase  Phenyl C80 (RHACOAEP80)
   3 Hydroxyphenyloctanoyl CoA + H2O -> 3 Hydroxy 8 phenyloctanoic acid + CoA + H+  (cytosol)

78. R 3 Hydroxyacid Acyl CoA Synthetase  Phenyl C80 (ACSPHACP80)
   3 Hydroxy 8 phenyloctanoic acid + ATP + CoA -> 3 Hydroxyphenyloctanoyl CoA + AMP + Diphosphate  (cytosol)
   Genes: k141_290_3

79. R  Hydroxyacyl CoANADP oxidoreductase (RHACOARP90)
   3 Oxophenylnonanoyl CoA + H+ + NADPH <-> 3 Hydroxyphenylnonanoyl CoA + NADP+  (cytosol)
   Genes: k141_199_11

80. 3 hydroxyacyl Coa dehydratase   3R  3 hydroxyphenylnonanoyl CoA (RECOAH12)
   3 Hydroxyphenylnonanoyl CoA <-> H2O + Phenyl nona 2 enoyl CoA  (cytosol)
   Genes: k141_485_99

81. R hydroxy phenyl acyl CoA thioesterase  Phenyl C90 (RHACOAEP90)
   3 Hydroxyphenylnonanoyl CoA + H2O -> 3 Hydroxy 9 phenylnonanoic acid + CoA + H+  (cytosol)

82. R 3 Hydroxyacid Acyl CoA Synthetase  Phenyl C90 (ACSPHACP90)
   3 Hydroxy 9 phenylnonanoic acid + ATP + CoA -> 3 Hydroxyphenylnonanoyl CoA + AMP + Diphosphate  (cytosol)
   Genes: k141_290_3

83. R  Hydroxyacyl CoANADP oxidoreductase (RHACOART60)
   3 Oxo 6 acetylthiohexanoyl CoA + H+ + NADPH <-> 3 Hydroxy 6 acetylthiohexanoyl CoA + NADP+  (cytosol)
   Genes: k141_199_11

84. 3 hydroxyacyl Coa dehydratase   3R  3 hydroxy 6 acetylthiohexanoyl CoA (RECOAH19)
   3 Hydroxy 6 acetylthiohexanoyl CoA <-> 6 acetylthiohex 2 enoyl CoA + H2O  (cytosol)
   Genes: k141_485_99

85. R hydroxy acetylthio acyl CoA thioesterase  Acetylthio C60 (RHACOAET60)
   3 Hydroxy 6 acetylthiohexanoyl CoA + H2O -> 3 Hydroxy 6acetylthiohexanoic acid + CoA + H+  (cytosol)

86. R 3 Hydroxyacid Acyl CoA Synthetase  Acetylthio C60 (ACSPHACT60)
   3 Hydroxy 6acetylthiohexanoic acid + ATP + CoA -> 3 Hydroxy 6 acetylthiohexanoyl CoA + AMP + Diphosphate  (cytosol)
   Genes: k141_290_3

87. R 3 Hydroxyacid Acyl CoA Synthetase  C160 (ACSPHAC160)
   3 Hydroxyhexadecanoic acid + ATP + CoA -> 3 Hydroxyhexadecanoyl CoA + AMP + Diphosphate  (cytosol)
   Genes: k141_290_3

88. 3 hydroxyacyl Coa dehydratase   3R  3 hydroxyhexadecanoyl CoA (RECOAH7)
   3 Hydroxyhexadecanoyl CoA <-> H2O + Trans-Hexadec-2-enoyl-CoA  (cytosol)
   Genes: k141_485_99

89. R hydroxy acyl CoA thioesterase  C160 (RHACOAE160)
   3 Hydroxyhexadecanoyl CoA + H2O -> 3 Hydroxyhexadecanoic acid + CoA + H+  (cytosol)

90. R 3 Hydroxyacid Acyl CoA Synthetase  C50 (ACSPHAC50)
   3 Hydroxypentanoic acid + ATP + CoA -> 3 Hydroxpypentoyl CoA + AMP + Diphosphate  (cytosol)
   Genes: k141_290_3

91. 3 hydroxyacyl Coa dehydratase   3R  3 hydroxypentanoyl CoA (RECOAH8)
   3 Hydroxpypentoyl CoA <-> H2O + Pent-2-enoyl-CoA  (cytosol)
   Genes: k141_485_99

92. R hydroxy acyl CoA thioesterase  C50 (RHACOAE50)
   3 Hydroxpypentoyl CoA + H2O -> 3 Hydroxypentanoic acid + CoA + H+  (cytosol)

93. R 3 Hydroxyacid Acyl CoA Synthetase  Acetylthio C40 (ACSPHACT40)
   3 Hydroxy 4 acetylthiobutanoic acid + ATP + CoA -> 3 Hydroxy 4 acetylthiobutanyl CoA + AMP + Diphosphate  (cytosol)
   Genes: k141_290_3

94. 3 hydroxyacyl Coa dehydratase   3R  3 hydroxy 4 acetylthiobutanoyl CoA (RECOAH20)
   3 Hydroxy 4 acetylthiobutanyl CoA <-> 4 acetylthiobut 2 enoyl CoA + H2O  (cytosol)
   Genes: k141_485_99

95. R hydroxy acetylthio acyl CoA thioesterase  Acetylthio C40 (RHACOAET40)
   3 Hydroxy 4 acetylthiobutanyl CoA + H2O -> 3 Hydroxy 4 acetylthiobutanoic acid + CoA + H+  (cytosol)